Transport in Ligilactobacillus agilis
Subsystem of Lactobacillus agilis strain UMNLA1 (Tjmoutinho/Lactobacillus), a genome-scale metabolic model of Ligilactobacillus agilis. It holds 87 reactions and 61 genes.
The model file names no subsystems; reactions are grouped by the subsystem or pathway that their identifiers have in BiGG, VMH, KEGG or MetaCyc, so a group may be only a fragment of its pathway.

- 2 H+ [cytosol] + H2 [cytosol] + Ubiquinone-8 [cytosol] -> 2 H+ [extracellular] + Ubiquinol-8 [cytosol]. hydrogenase (ubiquinone-8: 2 protons) (EC 1.18.99.1), encoded by 1601_._19_._peg_._1649.
- H2O [cytosol] + ATP [cytosol] + L-methionine R-oxide [extracellular] -> ADP [cytosol] + Phosphate [cytosol] + H+ [cytosol] + L-methionine R-oxide [cytosol]. L-methionine R-oxide transport via ABC system, encoded by (1601_._19_._peg_._2138 or 1601_._19_._peg_._2216) and (1601_._19_._peg_._2139 or 1601_._19_._peg_._2217).
- H2O [cytosol] + ATP [cytosol] + Pb [cytosol] -> ADP [cytosol] + Phosphate [cytosol] + H+ [cytosol] + Pb [extracellular]. Lead (Pb+2) ABC transporter, encoded by 1601_._19_._peg_._132 or 1601_._19_._peg_._1660 or 1601_._19_._peg_._1745 or 1601_._19_._peg_._2158 or 1601_._19_._peg_._811.
- Glycine [extracellular] + H+ [extracellular] <-> Glycine [cytosol] + H+ [cytosol]. glycine transport in/out via proton symport (EC 2.A.3.1.-), encoded by 1601_._19_._peg_._1288 or 1601_._19_._peg_._2247.
- H2O [cytosol] + ATP [cytosol] + L-alanylglycine [extracellular] -> ADP [cytosol] + Phosphate [cytosol] + H+ [cytosol] + L-alanylglycine [cytosol]. oligopeptide-transporting ATPase (EC 3.6.3.23, 3.A.1.5.-), encoded by 1601_._19_._peg_._1517 or 1601_._19_._peg_._1519 or 1601_._19_._peg_._1518 or (1601_._19_._peg_._1329 or 1601_._19_._peg_._1425 or 1601_._19_._peg_._1521 or 1601_._19_._peg_._1534 or 1601_._19_._peg_._1787 or 1601_._19_._peg_._443).
- H2O [cytosol] + ATP [cytosol] + ala-L-Thr-L [extracellular] -> ADP [cytosol] + Phosphate [cytosol] + H+ [cytosol] + ala-L-Thr-L [cytosol]. Dipeptide transport via ABC system (ala-thr) (EC 3.A.1.5.-), encoded by 1601_._19_._peg_._1517 or 1601_._19_._peg_._1519 or 1601_._19_._peg_._1518 or (1601_._19_._peg_._1329 or 1601_._19_._peg_._1425 or 1601_._19_._peg_._1521 or 1601_._19_._peg_._1534 or 1601_._19_._peg_._1787 or 1601_._19_._peg_._443).
- H2O [cytosol] + ATP [cytosol] + ala-L-glu-L [extracellular] -> ADP [cytosol] + Phosphate [cytosol] + H+ [cytosol] + ala-L-glu-L [cytosol]. Dipeptide transport via ABC system (ala-glu) (EC 3.A.1.5.-), encoded by 1601_._19_._peg_._1517 or 1601_._19_._peg_._1519 or 1601_._19_._peg_._1518 or (1601_._19_._peg_._1329 or 1601_._19_._peg_._1425 or 1601_._19_._peg_._1521 or 1601_._19_._peg_._1534 or 1601_._19_._peg_._1787 or 1601_._19_._peg_._443).
- Phosphoenolpyruvate [cytosol] + Salicin [extracellular] <-> Pyruvate [cytosol] + Salicin-6P [cytosol]. salicin transport via PEP:Pyr PTS, encoded by 1601_._19_._peg_._1260 and 1601_._19_._peg_._1260 and 1601_._19_._peg_._1260 and 1601_._19_._peg_._1388.
- Phosphoenolpyruvate [cytosol] + GLUM [extracellular] <-> Pyruvate [cytosol] + D-Glucosamine phosphate [cytosol]. D-glucosamine transport via PEP:Pyr PTS, encoded by 1601_._19_._peg_._1388.
- Phosphoenolpyruvate [cytosol] + D-Fructose [extracellular] <-> Pyruvate [cytosol] + D-fructose-1-phosphate [cytosol]. D-fructose transport via PEP:Pyr PTS, encoded by ((1601_._19_._peg_._1570 or 1601_._19_._peg_._1692 or 1601_._19_._peg_._1695) and 1601_._19_._peg_._1388 and 1601_._19_._peg_._1570 and 1601_._19_._peg_._1570) or 1601_._19_._peg_._1696.
- Phosphoenolpyruvate [cytosol] + D-Mannitol [extracellular] <-> Pyruvate [cytosol] + D-mannitol-1-phosphate [cytosol]. mannitol transport via PEP:Pyr PTS, encoded by 1601_._19_._peg_._1388 and 1601_._19_._peg_._1839 and 1601_._19_._peg_._1840 and 1601_._19_._peg_._1840.
- Phosphoenolpyruvate [cytosol] + Maltose [extracellular] <-> Pyruvate [cytosol] + maltose-6-phosphate [cytosol]. maltose transport via PEP:Pyr PTS, encoded by 1601_._19_._peg_._1388 and 1601_._19_._peg_._92 and 1601_._19_._peg_._92.
- Phosphoenolpyruvate [cytosol] + Sucrose [extracellular] <-> Pyruvate [cytosol] + 6-Phosphosucrose [cytosol]. sucrose transport via PEP:Pyr PTS, encoded by 1601_._19_._peg_._1388 and 1601_._19_._peg_._2135 and 1601_._19_._peg_._2135.
- Phosphoenolpyruvate [cytosol] + Dulcose [extracellular] <-> Pyruvate [cytosol] + Galactitol 1-phosphate [cytosol]. Galactitol transport via PEP:Pyr PTS, encoded by 1601_._19_._peg_._1388.
- Phosphoenolpyruvate [cytosol] + N-Acetyl-D-glucosamine [extracellular] <-> Pyruvate [cytosol] + N-Acetyl-D-glucosamine 6-phosphate [cytosol]. N-Acetyl-D-glucosamine transport via PEP:Pyr PTS, encoded by 1601_._19_._peg_._1388.
- Phosphoenolpyruvate [cytosol] + Ursin [extracellular] <-> Pyruvate [cytosol] + Arbutin-6P [cytosol]. arbutin transport via PEP:Pyr PTS, encoded by 1601_._19_._peg_._1260 and 1601_._19_._peg_._1260 and 1601_._19_._peg_._1260 and 1601_._19_._peg_._1388.
- Phosphoenolpyruvate [cytosol] + Sorbitol [extracellular] <-> Pyruvate [cytosol] + Sorbitol 6-phosphate [cytosol]. D-sorbitol transport via PEP:Pyr PTS, encoded by (1601_._19_._peg_._1914 or 1601_._19_._peg_._1915) and 1601_._19_._peg_._1388 and 1601_._19_._peg_._1912.
- Phosphoenolpyruvate [cytosol] + D-Mannose [extracellular] <-> Pyruvate [cytosol] + D-mannose-6-phosphate [cytosol]. D-mannose transport via PEP:Pyr PTS, encoded by 1601_._19_._peg_._1780 or ((1601_._19_._peg_._1782 or 1601_._19_._peg_._1783) and (1601_._19_._peg_._1782 or 1601_._19_._peg_._1783) and 1601_._19_._peg_._1388 and 1601_._19_._peg_._1781).
- D-Glucose [extracellular] + Phosphoenolpyruvate [cytosol] <-> Pyruvate [cytosol] + D-glucose-6-phosphate [cytosol]. D-glucose transport via PEP:Pyr PTS, encoded by 1601_._19_._peg_._1388 or (1601_._19_._peg_._92 and 1601_._19_._peg_._92).
- Phosphoenolpyruvate [cytosol] + TRHL [extracellular] <-> Pyruvate [cytosol] + Trehalose 6-phosphate [cytosol]. trehalose transport via PEP:Pyr PTS, encoded by 1601_._19_._peg_._1388 and 1601_._19_._peg_._2111 and 1601_._19_._peg_._2111.
- H2O [cytosol] + ATP [cytosol] + Cd2+ [cytosol] -> ADP [cytosol] + Phosphate [cytosol] + H+ [cytosol] + Cd2+ [extracellular]. Cadmium-translocating P-type ATPase (EC 3.6.3.3, 3.6.3.46, 3.A.3.-.-), encoded by 1601_._19_._peg_._132 or 1601_._19_._peg_._1660 or 1601_._19_._peg_._1745 or 1601_._19_._peg_._2158 or 1601_._19_._peg_._811.
- H2O [cytosol] -> H2O [extracellular]. H2Ot5, no gene assigned.
- L-Glutamate [extracellular] + Na+ [extracellular] <-> L-Glutamate [cytosol] + Na+ [cytosol]. Na+/glutamate symport, encoded by 1601_._19_._peg_._983.
- H2O [cytosol] + ATP [cytosol] + Cys-Gly [extracellular] -> ADP [cytosol] + Phosphate [cytosol] + H+ [cytosol] + Cys-Gly [cytosol]. oligopeptide-transporting ATPase (EC 3.6.3.23, 3.A.1.5.-), encoded by 1601_._19_._peg_._1517 or 1601_._19_._peg_._1519 or 1601_._19_._peg_._1518 or (1601_._19_._peg_._1329 or 1601_._19_._peg_._1425 or 1601_._19_._peg_._1521 or 1601_._19_._peg_._1534 or 1601_._19_._peg_._1787 or 1601_._19_._peg_._443).
- NH3 [extracellular] <-> NH3 [cytosol]. Ammonia transport via diffusion, encoded by 1601_._19_._peg_._1997.
- H2O [cytosol] + ATP [cytosol] + Fe2+ [extracellular] -> ADP [cytosol] + Phosphate [cytosol] + H+ [cytosol] + Fe2+ [cytosol]. iron (II) transport via ABC system, encoded by 1601_._19_._peg_._843.
- Nicotinamide ribonucleotide [extracellular] <-> Nicotinamide ribonucleotide [cytosol]. NMN permease, encoded by 1601_._19_._peg_._1076.
- H2O [cytosol] + ATP [cytosol] + Gly-Met [extracellular] -> ADP [cytosol] + Phosphate [cytosol] + H+ [cytosol] + Gly-Met [cytosol]. oligopeptide-transporting ATPase (EC 3.6.3.23, 3.A.1.5.-), encoded by 1601_._19_._peg_._1517 or 1601_._19_._peg_._1519 or 1601_._19_._peg_._1518 or (1601_._19_._peg_._1329 or 1601_._19_._peg_._1425 or 1601_._19_._peg_._1521 or 1601_._19_._peg_._1534 or 1601_._19_._peg_._1787 or 1601_._19_._peg_._443).
- H2O [cytosol] + ATP [cytosol] + Phosphate [extracellular] <-> ADP [cytosol] + 2 Phosphate [cytosol] + H+ [cytosol]. phosphate-transporting ATPase (EC 3.6.3.27, 3.A.1.7.-, 7.3.2.1), encoded by (1601_._19_._peg_._1172 or 1601_._19_._peg_._1173) and 1601_._19_._peg_._1169 and 1601_._19_._peg_._1170 and 1601_._19_._peg_._1171.
- H2O [cytosol] + ATP [cytosol] + L-Methionine [extracellular] -> ADP [cytosol] + Phosphate [cytosol] + L-Methionine [cytosol] + H+ [cytosol]. nonpolar-amino-acid-transporting ATPase (EC 3.6.3.22), encoded by (1601_._19_._peg_._2138 or 1601_._19_._peg_._2216) and (1601_._19_._peg_._2139 or 1601_._19_._peg_._2217).
- 0.5 O2 [cytosol] + 2.5 H+ [cytosol] + Ubiquinol-8 [cytosol] -> H2O [cytosol] + 2.5 H+ [extracellular] + Ubiquinone-8 [cytosol]. cytochrome oxidase bo3 (ubiquinol-8: 2.5 protons), encoded by 1601_._19_._peg_._1648 and 1601_._19_._peg_._1649.
- H2O [cytosol] + ATP [cytosol] + Zn2+ [extracellular] -> ADP [cytosol] + Phosphate [cytosol] + Zn2+ [cytosol] + H+ [cytosol]. zinc transport via ABC system (EC 3.A.1.15.-, 7.2.2.s), encoded by 1601_._19_._peg_._441.
- H2O [cytosol] + ATP [cytosol] + ala-L-asp-L [extracellular] -> ADP [cytosol] + Phosphate [cytosol] + H+ [cytosol] + ala-L-asp-L [cytosol]. oligopeptide-transporting ATPase (EC 3.6.3.23, 3.A.1.5.-), encoded by 1601_._19_._peg_._1517 or 1601_._19_._peg_._1519 or 1601_._19_._peg_._1518 or (1601_._19_._peg_._1329 or 1601_._19_._peg_._1425 or 1601_._19_._peg_._1521 or 1601_._19_._peg_._1534 or 1601_._19_._peg_._1787 or 1601_._19_._peg_._443).
- H2O [cytosol] + ATP [cytosol] + Gly-Phe [extracellular] -> ADP [cytosol] + Phosphate [cytosol] + H+ [cytosol] + Gly-Phe [cytosol]. Gly-Phe ABC transporters (EC 3.A.1.5.-), encoded by 1601_._19_._peg_._1517 or 1601_._19_._peg_._1519 or 1601_._19_._peg_._1518 or (1601_._19_._peg_._1329 or 1601_._19_._peg_._1425 or 1601_._19_._peg_._1521 or 1601_._19_._peg_._1534 or 1601_._19_._peg_._1787 or 1601_._19_._peg_._443).
- H+ [extracellular] + D-Serine [extracellular] <-> H+ [cytosol] + D-Serine [cytosol]. D-serine transport via proton symport (EC 2.A.3.1.-), encoded by 1601_._19_._peg_._1288 or 1601_._19_._peg_._2247.
- L-Serine [extracellular] + H+ [extracellular] <-> L-Serine [cytosol] + H+ [cytosol]. SERt2 (EC 2.A.42.-.-), encoded by 1601_._19_._peg_._1288 or 1601_._19_._peg_._2247.
- H2O [cytosol] + ATP [cytosol] + D-Methionine [extracellular] -> ADP [cytosol] + Phosphate [cytosol] + H+ [cytosol] + D-Methionine [cytosol]. D-methionine transport via ABC system (EC 7.4.2.j), encoded by (1601_._19_._peg_._2138 or 1601_._19_._peg_._2216) and (1601_._19_._peg_._2139 or 1601_._19_._peg_._2217).
- H2O [cytosol] + ATP [cytosol] + Gly-Cys [extracellular] -> ADP [cytosol] + Phosphate [cytosol] + H+ [cytosol] + Gly-Cys [cytosol]. Gly-Cys ABC transporters (EC 3.A.1.5.-), encoded by 1601_._19_._peg_._1517 or 1601_._19_._peg_._1519 or 1601_._19_._peg_._1518 or (1601_._19_._peg_._1329 or 1601_._19_._peg_._1425 or 1601_._19_._peg_._1521 or 1601_._19_._peg_._1534 or 1601_._19_._peg_._1787 or 1601_._19_._peg_._443).
- H+ [extracellular] + XAN [extracellular] <-> H+ [cytosol] + XAN [cytosol]. Xanthine ion-coupled transport (EC 2.A.40.-.-), encoded by 1601_._19_._peg_._762.
- H2O [cytosol] + ATP [cytosol] + Gly-Gln [extracellular] -> ADP [cytosol] + Phosphate [cytosol] + H+ [cytosol] + Gly-Gln [cytosol]. oligopeptide-transporting ATPase (EC 3.6.3.23, 3.A.1.5.-), encoded by 1601_._19_._peg_._1517 or 1601_._19_._peg_._1519 or 1601_._19_._peg_._1518 or (1601_._19_._peg_._1329 or 1601_._19_._peg_._1425 or 1601_._19_._peg_._1521 or 1601_._19_._peg_._1534 or 1601_._19_._peg_._1787 or 1601_._19_._peg_._443).
- H+ [extracellular] + D-Alanine [extracellular] <-> H+ [cytosol] + D-Alanine [cytosol]. D-alanine transport via proton symport (EC 2.A.3.1.-), encoded by (1601_._19_._peg_._1288 or 1601_._19_._peg_._2247) or (1601_._19_._peg_._1288 or 1601_._19_._peg_._2247).
- L-Malate [extracellular] + Na+ [extracellular] <-> L-Malate [cytosol] + Na+ [cytosol]. Na+/malate symporter, encoded by 1601_._19_._peg_._1080.
- H+ [extracellular] + L-Malate [extracellular] <-> H+ [cytosol] + L-Malate [cytosol]. Maltose permease MAL31 (EC 2.A.56.-.-), encoded by 1601_._19_._peg_._1080.
- L-Lysine [extracellular] + H+ [extracellular] <-> L-Lysine [cytosol] + H+ [cytosol]. L-lysine reversible transport via proton symport, encoded by 1601_._19_._peg_._1491.
- H2O [cytosol] + ATP [cytosol] + Gly-Tyr [extracellular] -> ADP [cytosol] + Phosphate [cytosol] + H+ [cytosol] + Gly-Tyr [cytosol]. Gly-Try ABC transporters (EC 3.A.1.5.-), encoded by 1601_._19_._peg_._1517 or 1601_._19_._peg_._1519 or 1601_._19_._peg_._1518 or (1601_._19_._peg_._1329 or 1601_._19_._peg_._1425 or 1601_._19_._peg_._1521 or 1601_._19_._peg_._1534 or 1601_._19_._peg_._1787 or 1601_._19_._peg_._443).
- H2O [cytosol] + ATP [cytosol] + fe3 [extracellular] -> ADP [cytosol] + Phosphate [cytosol] + H+ [cytosol] + fe3 [cytosol]. ATP phosphohydrolase (ferric-ion-transporting) (EC 3.6.3.30, 7.2.2.e), no gene assigned.
- H+ [cytosol] + Na+ [extracellular] <-> H+ [extracellular] + Na+ [cytosol]. Proton sodium antiport, encoded by 1601_._19_._peg_._1533.
- Mn2+ [extracellular] + H+ [extracellular] -> Mn2+ [cytosol] + H+ [cytosol]. manganese transport in via proton symport (EC 2.A.55.-.-), encoded by 1601_._19_._peg_._1755 or 1601_._19_._peg_._2203.
- Co2+ [cytosol] <-> Co2+ [extracellular]. cobalt transport in/out via permease (no H+), encoded by 1601_._19_._peg_._2132.
- H2O [cytosol] + ATP [cytosol] + L-Methionine S-oxide [extracellular] -> ADP [cytosol] + Phosphate [cytosol] + H+ [cytosol] + L-Methionine S-oxide [cytosol]. L-methionine S-oxide transport via ABC system, encoded by (1601_._19_._peg_._2138 or 1601_._19_._peg_._2216) and (1601_._19_._peg_._2139 or 1601_._19_._peg_._2217).
- 2-Oxoglutarate [extracellular] + H+ [extracellular] <-> 2-Oxoglutarate [cytosol] + H+ [cytosol]. Transport of a-ketoglutarate, extracellular (EC 2.A.1.6.-), encoded by 1601_._19_._peg_._1080.
- H2O [cytosol] + ATP [cytosol] + Hg2+ [cytosol] -> ADP [cytosol] + Phosphate [cytosol] + H+ [cytosol] + Hg2+ [extracellular]. Mercury (Hg+2) ABC transporter, encoded by 1601_._19_._peg_._132 or 1601_._19_._peg_._1660 or 1601_._19_._peg_._1745 or 1601_._19_._peg_._2158 or 1601_._19_._peg_._811.
- H2O [cytosol] + ATP [cytosol] + Ala-Leu [extracellular] -> ADP [cytosol] + Phosphate [cytosol] + H+ [cytosol] + Ala-Leu [cytosol]. oligopeptide-transporting ATPase (EC 3.6.3.23, 3.A.1.5.-), encoded by 1601_._19_._peg_._1517 or 1601_._19_._peg_._1519 or 1601_._19_._peg_._1518 or (1601_._19_._peg_._1329 or 1601_._19_._peg_._1425 or 1601_._19_._peg_._1521 or 1601_._19_._peg_._1534 or 1601_._19_._peg_._1787 or 1601_._19_._peg_._443).
- H2O [cytosol] + ATP [cytosol] + gly-asp-L [extracellular] -> ADP [cytosol] + Phosphate [cytosol] + H+ [cytosol] + gly-asp-L [cytosol]. oligopeptide-transporting ATPase (EC 3.6.3.23), encoded by 1601_._19_._peg_._1517 or 1601_._19_._peg_._1519 or 1601_._19_._peg_._1518 or (1601_._19_._peg_._1329 or 1601_._19_._peg_._1425 or 1601_._19_._peg_._1521 or 1601_._19_._peg_._1534 or 1601_._19_._peg_._1787 or 1601_._19_._peg_._443).
- 0.5 O2 [cytosol] + 2 H+ [cytosol] + Menaquinol 8 [cytosol] -> H2O [cytosol] + 2 H+ [extracellular] + Menaquinone 8 [cytosol]. cytochrome oxidase bd (menaquinol-8: 2 protons), encoded by 1601_._19_._peg_._1649 or 1601_._19_._peg_._1648.
- H+ [extracellular] + HYXN [extracellular] <-> H+ [cytosol] + HYXN [cytosol]. Hypoxanthine ion-coupled transport, encoded by 1601_._19_._peg_._42.
- H2O [cytosol] + ATP [cytosol] + gly-pro-L [extracellular] -> ADP [cytosol] + Phosphate [cytosol] + H+ [cytosol] + gly-pro-L [cytosol]. Dipeptide transport via ABC system (gly-pro-L) (EC 3.A.1.5.-), encoded by 1601_._19_._peg_._1517 or 1601_._19_._peg_._1519 or 1601_._19_._peg_._1518 or (1601_._19_._peg_._1329 or 1601_._19_._peg_._1425 or 1601_._19_._peg_._1521 or 1601_._19_._peg_._1534 or 1601_._19_._peg_._1787 or 1601_._19_._peg_._443).
- H2O [cytosol] + ATP [cytosol] + Gly-Leu [extracellular] -> ADP [cytosol] + Phosphate [cytosol] + H+ [cytosol] + Gly-Leu [cytosol]. Gly-Leu ABC transporters (EC 3.A.1.5.-), encoded by 1601_._19_._peg_._1517 or 1601_._19_._peg_._1519 or 1601_._19_._peg_._1518 or (1601_._19_._peg_._1329 or 1601_._19_._peg_._1425 or 1601_._19_._peg_._1521 or 1601_._19_._peg_._1534 or 1601_._19_._peg_._1787 or 1601_._19_._peg_._443).
- H2O [cytosol] + ATP [cytosol] + BIOT [extracellular] -> ADP [cytosol] + Phosphate [cytosol] + H+ [cytosol] + BIOT [cytosol]. Biotin ABC transporter, encoded by 1601_._19_._peg_._1419.
- O2 [extracellular] <-> O2 [cytosol]. O2 transport via diffusion, no gene assigned.
- H2O [cytosol] + ATP [cytosol] + gly-glu-L [extracellular] -> ADP [cytosol] + Phosphate [cytosol] + H+ [cytosol] + gly-glu-L [cytosol]. Dipeptide transport via ABC system (gly-glu), encoded by 1601_._19_._peg_._1517 or 1601_._19_._peg_._1519 or 1601_._19_._peg_._1518 or (1601_._19_._peg_._1329 or 1601_._19_._peg_._1425 or 1601_._19_._peg_._1521 or 1601_._19_._peg_._1534 or 1601_._19_._peg_._1787 or 1601_._19_._peg_._443).
- H2O [cytosol] + ATP [cytosol] + Ala-Gln [extracellular] -> ADP [cytosol] + Phosphate [cytosol] + H+ [cytosol] + Ala-Gln [cytosol]. oligopeptide-transporting ATPase (EC 3.6.3.23, 3.A.1.5.-), encoded by 1601_._19_._peg_._1517 or 1601_._19_._peg_._1519 or 1601_._19_._peg_._1518 or (1601_._19_._peg_._1329 or 1601_._19_._peg_._1425 or 1601_._19_._peg_._1521 or 1601_._19_._peg_._1534 or 1601_._19_._peg_._1787 or 1601_._19_._peg_._443).
- H+ [extracellular] + Uracil [extracellular] <-> H+ [cytosol] + Uracil [cytosol]. Uracil permease (EC 2.A.40.-.-), encoded by 1601_._19_._peg_._480.
- H2O [cytosol] + ATP [cytosol] + met-L-ala-L [extracellular] -> ADP [cytosol] + Phosphate [cytosol] + H+ [cytosol] + met-L-ala-L [cytosol]. Dipeptide transport via ABC system (met-ala) (EC 3.A.1.5.-), encoded by 1601_._19_._peg_._1517 or 1601_._19_._peg_._1519 or 1601_._19_._peg_._1518 or (1601_._19_._peg_._1329 or 1601_._19_._peg_._1425 or 1601_._19_._peg_._1521 or 1601_._19_._peg_._1534 or 1601_._19_._peg_._1787 or 1601_._19_._peg_._443).
- H2O [cytosol] + ATP [cytosol] + gly-asn-L [extracellular] -> ADP [cytosol] + Phosphate [cytosol] + H+ [cytosol] + gly-asn-L [cytosol]. Dipeptide transport via ABC system (gly-asn) (EC 3.A.1.5.-), encoded by 1601_._19_._peg_._1517 or 1601_._19_._peg_._1519 or 1601_._19_._peg_._1518 or (1601_._19_._peg_._1329 or 1601_._19_._peg_._1425 or 1601_._19_._peg_._1521 or 1601_._19_._peg_._1534 or 1601_._19_._peg_._1787 or 1601_._19_._peg_._443).
- K+ [extracellular] <-> K+ [cytosol]. Potassium uptake (EC 1.A.1.-.-), encoded by 1601_._19_._peg_._1265.
- H2O [cytosol] + ATP [cytosol] + Ala-His [extracellular] -> ADP [cytosol] + Phosphate [cytosol] + H+ [cytosol] + Ala-His [cytosol]. oligopeptide-transporting ATPase (EC 3.6.3.23, 3.A.1.5.-), encoded by 1601_._19_._peg_._1517 or 1601_._19_._peg_._1519 or 1601_._19_._peg_._1518 or (1601_._19_._peg_._1329 or 1601_._19_._peg_._1425 or 1601_._19_._peg_._1521 or 1601_._19_._peg_._1534 or 1601_._19_._peg_._1787 or 1601_._19_._peg_._443).
- CO2 [extracellular] <-> CO2 [cytosol]. CO2 transporter via diffusion, no gene assigned.
- H+ [extracellular] + L-Valine [extracellular] -> H+ [cytosol] + L-Valine [cytosol]. L-valine transport in via proton symport, no gene assigned.
- H+ [extracellular] + L-Isoleucine [extracellular] -> H+ [cytosol] + L-Isoleucine [cytosol]. Branched chain amino acid:H+ symporter (Isoleucine), no gene assigned.
- H+ [extracellular] + Folate [extracellular] -> H+ [cytosol] + Folate [cytosol]. folate transport via proton simport, no gene assigned.
- H2O [cytosol] + ATP [cytosol] + Spermidine [extracellular] -> ADP [cytosol] + Phosphate [cytosol] + H+ [cytosol] + Spermidine [cytosol]. spermidine transport via ABC system (EC 3.6.3.31), no gene assigned.
- Menaquinone 7 [extracellular] -> Menaquinone 7 [cytosol]. Menaquinone transport, no gene assigned.
- H+ [extracellular] + Thiamin [extracellular] -> H+ [cytosol] + Thiamin [cytosol]. Thiamine transporter, no gene assigned.
- L-Tryptophan [extracellular] + H+ [extracellular] -> L-Tryptophan [cytosol] + H+ [cytosol]. L-tryptophan transport in via proton symport (EC 2.A.3.1.-), no gene assigned.
- H+ [extracellular] + ocdca [extracellular] -> H+ [cytosol] + ocdca [cytosol]. Octadecanoate transport via proton symport, no gene assigned.
- CoA [extracellular] -> CoA [cytosol]. CoA transporter, no gene assigned.
- Sulfate [extracellular] + H+ [extracellular] -> Sulfate [cytosol] + H+ [cytosol]. sulfate transport in via proton symport (EC 2.A.53.-.-), no gene assigned.
- Cl- [extracellular] -> Cl- [cytosol]. chlorideion transport out via diffusion, no gene assigned.
- H2O [cytosol] + ATP [cytosol] + Heme [extracellular] -> ADP [cytosol] + Phosphate [cytosol] + Heme [cytosol] + H+ [cytosol]. Heme transport via ABC system, no gene assigned.
- H+ [extracellular] + Riboflavin [extracellular] -> H+ [cytosol] + Riboflavin [cytosol]. riboflavin transport in via proton symport, no gene assigned.
- Ca2+ [extracellular] + H+ [cytosol] -> Ca2+ [cytosol] + H+ [extracellular]. calcium transport in/out via proton antiporter (EC 2.A.19.-.-), no gene assigned.
- S-Ribosylhomocysteine [cytosol] -> S-Ribosylhomocysteine [extracellular]. S-Adenosyl-L-homocysteine transporter, no gene assigned.
- H2O [cytosol] + ATP [cytosol] + Cu2+ [extracellular] -> ADP [cytosol] + Phosphate [cytosol] + Cu2+ [cytosol] + H+ [cytosol]. Copper transport via ABC system, encoded by 1601_._19_._peg_._132 or 1601_._19_._peg_._1660 or 1601_._19_._peg_._1745 or 1601_._19_._peg_._2158 or 1601_._19_._peg_._811.
- H2O [cytosol] + ATP [cytosol] + Cu2+ [cytosol] -> ADP [cytosol] + Phosphate [cytosol] + Cu2+ [extracellular] + H+ [cytosol]. Copper-transporting ATPase (EC 3.6.3.-, 3.6.3.4, 3.A.3.-.-), encoded by 1601_._19_._peg_._132 or 1601_._19_._peg_._1660 or 1601_._19_._peg_._1745 or 1601_._19_._peg_._2158 or 1601_._19_._peg_._811.
- H2O [cytosol] + ATP [cytosol] + Mg [extracellular] -> ADP [cytosol] + Phosphate [cytosol] + H+ [cytosol] + Mg [cytosol]. Mg2+-importing ATPase (EC 3.6.3.2, 7.2.2.m), no gene assigned.
- Mg [cytosol] <-> Mg [extracellular]. magnesium transport in/out via permease (no H+) (EC 1.A.35.-.-), encoded by 1601_._19_._peg_._2132.